SRR22360817_bin.7 (ParkinsonLab/Chicken_microbiome): sedoheptulose bisphosphate bypass
Organism: an organism or community that the file does not name
4 reactions and 1 gene.

1. D-fructose-1,6-bisphosphate D-glyceraldehyde-3-phosphate-lyase (glycerone-phosphate-forming) (rxn00786_c0), EC 4.1.2.13, 4.1.2.7
   D-fructose-1,6-bisphosphate ⇌ Glyceraldehyde3-phosphate + Glycerone-phosphate  (cytosol)
   Genes: k141_137089_4_801

2. Sedoheptulose 1,7-bisphosphate D-glyceraldehyde-3-phosphate-lyase (rxn01334_c0), EC 4.1.2.13, 4.1.2.7
   Sedoheptulose 1,7-bisphosphate ⇌ Glycerone-phosphate + D-Erythrose4-phosphate  (cytosol)
   Genes: k141_137089_4_801

3. D-Fructose 1-phosphate D-glyceraldehyde-3-phosphate-lyase (rxn01870_c0), EC 4.1.2.13, 4.1.2.7
   D-fructose-1-phosphate ⇌ D-Glyceraldehyde + Glycerone-phosphate  (cytosol)
   Genes: k141_137089_4_801

4. beta-D-fructose-1,6-bisphosphate D-glyceraldehyde-3-phosphate-lyase (glycerone-phosphate-forming) (rxn15116_c0), EC 4.1.2.13, 4.1.2.7
   1,6-di-O-phosphonato-beta-D-fructofuranose ⇌ Glyceraldehyde3-phosphate + Glycerone-phosphate  (cytosol)
   Genes: k141_137089_4_801